E_coli_H10407 (behzadk/ParaGEM), a genome-scale metabolic model of an organism or community that the file does not name: subsystems with one or two reactions
The model file names no subsystems; reactions are grouped by the subsystem or pathway that their identifiers have in BiGG, VMH, KEGG or MetaCyc, so a group may be only a fragment of its pathway.

Benzoate degradation
- Coenzyme A + 3-Oxoadipyl-CoA -> Acetyl-CoA + Succinyl-CoA in the cytosol. 3-oxoadipyl-CoA thiolase (EC 2.3.1.174), encoded by CBJ00975_1 or CBJ02533_1.

Urea cycle and metabolism of amino groups
- 4-Aminobutanal + H2O + Nicotinamide adenine dinucleotide phosphate -> 4-Aminobutanoate + 2 H+ + Nicotinamide adenine dinucleotide phosphate - reduced in the cytosol. 4-Aminobutyraldehyde:NAD+ oxidoreductase (EC 1.2.1.3), encoded by CBJ02300_1 or CBJ03336_1.

Vitamins and Cofactor Biosynthesis
- Coenzyme A + H2O -> 2 H+ + Pantetheine 4'-phosphate + Adenosine 3',5'-bisphosphate in the cytosol. Acyl Carrier Protein Synthase (EC 3.6.1.-), encoded by CBJ01350_1.

Redox Metabolism
- Formaldehyde + H2O + Nicotinamide adenine dinucleotide -> Formate + 2 H+ + Nicotinamide adenine dinucleotide - reduced in the cytosol. Aldehyde dehydrogenase  formaldehyde  NAD (EC 1.2.1.46), encoded by CBI99887_1.

Sulfur metabolism
- Aminoacetaldehyde + H2O + Nicotinamide adenine dinucleotide -> Glycine + 2 H+ + Nicotinamide adenine dinucleotide - reduced in the cytosol. Aminoacetaldehyde oxidation, encoded by CBJ02300_1 or CBJ03336_1.
- 5 H+ + 3 Nicotinamide adenine dinucleotide phosphate - reduced + Sulfite -> 3 H2O + Hydrogen sulfide + 3 Nicotinamide adenine dinucleotide phosphate in the cytosol. Sulfite reductase (NADPH2) (EC 1.8.1.2), encoded by CBJ02456_1 and CBJ02457_1.

Purine metabolism
- Allantoin [extracellular space] + H+ [extracellular space] <-> Allantoin [cytosol] + H+ [cytosol]. Allantoin transport in via proton symport, encoded by CBJ00069_1.

Ubiquinone Biosynthesis
- 2-Demethylmenaquinone 8 + S-Adenosyl-L-methionine + H+ -> S-Adenosyl-L-homocysteine + Menaquinol 8 in the cytosol. S-adenosylmethione:2-demthylmenaquinone methyltransferase (menaquinone 8), encoded by CBI99701_1.

ARG transport
- Ornithine [cytosol] + L-Arginine [extracellular space] <-> L-Arginine [cytosol] + Ornithine [extracellular space]. Arginine/ornithine antiporter, encoded by CBJ01142_1.

Alternate Carbon and Nitrogen source, Amines and Polyamines Metabolism
- Betaine aldehyde + H2O + Nicotinamide adenine dinucleotide phosphate -> Glycine betaine + 2 H+ + Nicotinamide adenine dinucleotide phosphate - reduced in the cytosol. Betaine-aldehyde dehydrogenase (EC 1.2.1.8), encoded by CBI99873_1.
- H2O + Choline sulfate -> Choline + H+ + Sulfate in the cytosol. CHOLINE-SULFATASE-RXN (EC 3.1.6.6), encoded by CBJ01072_1.

Butanoate metabolism
- Nicotinamide adenine dinucleotide + R R 2 3 Butanediol <-> H+ + Nicotinamide adenine dinucleotide - reduced + R Acetoin in the cytosol. R R  butanediol dehydrogenase (EC 1.1.1.4), encoded by CBJ01312_1.
- CO2 + H2O <-> H+ + Bicarbonate in the cytosol. HCO3 equilibration reaction (EC 4.2.1.1), encoded by CBI99623_1 or CBI99900_1 (can also be spontaneous).

Cellulose Metabolism
- Phosphate + Cellobiose <-> D-Glucose 1-phosphate + D-Glucose in the cytosol. Cellobiose phosphorylase (EC 2.4.1.20), no gene assigned.

Other Amino Acid Metabolism
- Choline + Nicotinamide adenine dinucleotide -> Betaine aldehyde + H+ + Nicotinamide adenine dinucleotide - reduced in the cytosol. Choline dehydrogenase (EC 1.1.1.1), encoded by CBI99872_1 or CBJ00845_1 or CBJ03337_1.

Nucleotide Metabolism
- CMP + H+ + H2O -> Ammonium + UMP in the cytosol. CMP deaminase (EC 3.5.4.12), encoded by CBJ04275_1.
- H+ + H2O + 5-Methylcytosine <-> Ammonium + Thymine in the cytosol. 5-Methylcytosine aminohydrolase (EC 3.5.4.1), encoded by CBJ02222_1.

Pyrimidine metabolism
- DCMP + H+ + H2O <-> DUMP + Ammonium in the cytosol. DCMP deaminase (EC 3.5.4.12), encoded by CBJ04275_1.
- H2O + UTP -> H+ + Phosphate + UDP in the cytosol. Nucleoside-triphosphatase (UTP) (EC 3.6.1.5), encoded by CBI99829_1.

Secondary transporters
- 2-Dehydro-3-deoxy-D-gluconate [extracellular space] + H+ [extracellular space] <-> 2-Dehydro-3-deoxy-D-gluconate [cytosol] + H+ [cytosol]. 2-dehydro-3-deoxy-D-gluconate transport via proton symport, reversible, encoded by CBJ03684_1.
- H+ [extracellular space] + D-Sorbitol [extracellular space] -> H+ [cytosol] + D-Sorbitol [cytosol]. D sorbitol transport in via proton symport, encoded by CBJ03405_1.

Methane metabolism
- Formate + Nicotinamide adenine dinucleotide -> CO2 + Nicotinamide adenine dinucleotide - reduced in the cytosol. Formate dehydrogenase (EC 1.2.1.2), encoded by CBJ01074_1 and CBJ03670_1.

Phosphate and sulfur
- Methanesulfonate + O2 + Flavin mononucleotide reduced -> Formaldehyde + FMN + H+ + H2O + Sulfite in the cytosol. FmnRD dependent monooxygenase  methanesulfonate, no gene assigned.
- 4 H+ + 3 Nicotinamide adenine dinucleotide phosphate - reduced + Sulfite -> 3 H2O + Hydrogen sulfide + 3 Nicotinamide adenine dinucleotide phosphate in the cytosol. Sulfite reductase  NADPH2 (EC 1.8.1.2), encoded by CBJ03537_1.

Iron uptake and metabolism
- 2 Flavodoxin semi oxidized + Nicotinamide adenine dinucleotide phosphate - reduced -> 2 Flavodoxin reduced + H+ + Nicotinamide adenine dinucleotide phosphate in the cytosol. Flavodoxin reductase (NADPH), encoded by (CBJ00208_1 and CBJ03698_1) or (CBJ02590_1 and CBJ03698_1).

Membrane bioenergetics
- FMN + H+ + Nicotinamide adenine dinucleotide phosphate - reduced -> Nicotinamide adenine dinucleotide phosphate + Flavin mononucleotide reduced in the cytosol. FMN reductase  NADPH dependent, encoded by CBJ00427_1.

DGLU transport
- H+ [extracellular space] + D-Glutamate [extracellular space] -> D-Glutamate [cytosol] + H+ [cytosol]. D glutamate transport in via proton symport, no gene assigned.

Glyoxylate and dicarboxylate metabolism
- Glycolate + O2 -> Glyoxylate + Hydrogen peroxide in the cytosol. Glycolate oxidase (EC 1.1.3.15), encoded by CBJ01224_1 or CBJ02465_1.
- Glyoxylate + H2O + Nicotinamide adenine dinucleotide -> 2 H+ + Nicotinamide adenine dinucleotide - reduced + Oxalate in the cytosol. Glyoxylate oxidase, encoded by CBJ02300_1 or CBJ03336_1.

Glutathione metabolism
- 2 Reduced glutathione + Hydrogen peroxide -> Oxidized glutathione + 2 H2O in the cytosol. Glutathione peridoxase (EC 1.11.1.9), encoded by CBJ01247_1.

Central Metabolism
- Myo-Inositol + Nicotinamide adenine dinucleotide -> H+ + Nicotinamide adenine dinucleotide - reduced + 2-Inosose in the cytosol. Inositol 2-dehydrogenase (EC 1.1.1.18), encoded by CBJ00922_1.

Polyprenyl Metabolism
- 2-C-methyl-D-erythritol 2,4-cyclodiphosphate + H+ -> 1-hydroxy-2-methyl-2-(E)-butenyl 4-diphosphate + H2O in the cytosol. 2C-methyl-D-erythritol 2,4 cyclodiphosphate dehydratase, encoded by CBJ02178_1.

Inositol phosphate metabolism
- D-Glucose 6-phosphate -> 1D-myo-Inositol 1-phosphate in the cytosol. Myo Inositol 1 phosphate synthase (EC 5.5.1.4), no gene assigned.

1 2 Propanediol Catabolism
- Coenzyme A + Nicotinamide adenine dinucleotide + Propanal <-> H+ + Nicotinamide adenine dinucleotide - reduced + Propanoyl-CoA in the cytosol. Methylmalonate-semialdehyde dehydrogenase (propanol) (EC 1.2.1.87), encoded by CBJ02063_1.

Oxidoreduction of electron transfer metabolites
- 4.5 H+ [cytosol] + Nicotinamide adenine dinucleotide - reduced [cytosol] + Ubiquinone-8 [cytosol] -> Nicotinamide adenine dinucleotide [cytosol] + Ubiquinol-8 [cytosol] + 3.5 H+ [extracellular space]. NADH dehydrogenase (ubiquinone-8 & 3.5 protons) (EC 1.6.5.3), encoded by CBJ01916_1 and CBJ01917_1 and CBJ01918_1 and CBJ01919_1 and CBJ01920_1 and CBJ01921_1 and CBJ01922_1 and CBJ01923_1 and CBJ01924_1 and CBJ01925_1 and CBJ01926_1 and CBJ01927_1 and CBJ01928_1.

Other
- H+ + Ammonia <-> Ammonium in the cytosol. Ammomnium proton dissociation, spontaneous (no gene).

Biomass and maintenance functions
- ATP + H2O -> ADP + H+ + Phosphate in the cytosol. Nucleoside-triphosphatase (ATP) (EC 3.6.4.9), encoded by CBJ00186_1 or CBJ02189_1 or CBJ02944_1 or CBJ04019_1.
- ATP + H2O -> ADP + H+ + Phosphate in the cytosol. ATP maintenance requirement (EC 3.6.1.15, 3.6.1.3, 3.6.1.5), spontaneous (no gene).

ORN transport
- ATP [cytosol] + H2O [cytosol] + Ornithine [extracellular space] -> ADP [cytosol] + H+ [cytosol] + Ornithine [cytosol] + Phosphate [cytosol]. Ornithine transport via ABC system (EC 3.6.3.21), encoded by CBJ01947_1 and CBJ01948_1 and CBJ01949_1 and CBJ01951_1.

Gluconeogenesis
- H+ + Pyruvate + Lipoamide -> CO2 + S-Acetyldihydrolipoamide in the cytosol. Pyruvate dehydrogenase (lipoamide) (EC 1.2.4.1), no gene assigned.
- Coenzyme A + S-Acetyldihydrolipoamide <-> Acetyl-CoA + Dihydrolipoamide in the cytosol. Pyruvate dehydrogenase (dihydrolipoamide) reversible (EC 2.3.1.12), no gene assigned.

TCA cycle
- Nicotinamide adenine dinucleotide + Dihydrolipoamide -> H+ + Nicotinamide adenine dinucleotide - reduced + Lipoamide in the cytosol. Pyruvate dehydrogenase (dihydrolipoamide dehydrogenase) reversible (EC 1.8.1.4), encoded by CBI99866_1.

Phenylalanine metabolism
- H+ + L-Phenylalanine -> CO2 + Phenethylamine in the cytosol. L-Phenylalanine carboxy-lyase (EC 4.1.1.53), no gene assigned.
- H2O + O2 + Phenethylamine -> Hydrogen peroxide + Ammonium + Phenylacetaldehyde in the cytosol. Phenethylamine oxidase (EC 1.4.3.6), encoded by CBJ00964_1.

Respiration
- ATP + Diphosphate -> ADP + Inorganic triphosphate in the cytosol. Polyphosphate kinase, encoded by CBJ02110_1.
- ATP + Phosphate -> ADP + Diphosphate in the cytosol. Polyphosphate kinase, encoded by CBJ02110_1.

Vitamin B6 metabolism
- O2 + Pyridoxine -> Hydrogen peroxide + Pyridoxal in the cytosol. Pyridoxine oxidase (EC 1.4.3.5), encoded by CBJ04022_1.

Raffinose Metabolism
- H2O + Raffinose -> D-Fructose + Melibiose in the cytosol. Raffinose hydrolyzing enzyme (EC 3.2.1.26), encoded by CBJ01606_1.

Alternate Carbon source
- H2O + Raffinose -> D-Fructose + Melibiose in the periplasm. Raffinose hydrolase (EC 3.2.1.26), encoded by CBJ01606_1.

PEP-dependent transporter
- Phosphoenolpyruvate [cytosol] + D-Sorbitol [extracellular space] -> Pyruvate [cytosol] + D-Sorbitol 6-phosphate [cytosol]. D-sorbitol transport via PEP:Pyr PTS, encoded by CBJ02032_1 and CBJ02033_1 and CBJ02393_1 and CBJ02394_1 and CBJ02395_1.

SUCC transport
- ATP [cytosol] + H2O [cytosol] + Succinate [extracellular space] -> ADP [cytosol] + H+ [cytosol] + Phosphate [cytosol] + Succinate [cytosol]. Succinate transport via ABC system, encoded by CBJ03325_1.

FUM transport
- Succinate [cytosol] + Fumarate [extracellular space] <-> Fumarate [cytosol] + Succinate [extracellular space]. Succinate:fumarate antiporter, encoded by CBJ00157_1 or CBJ03942_1 or CBJ03994_1.

Cofactor and Prosthetic Group Metabolism
- Hydrogen peroxide + Reduced thioredoxin -> 2 H2O + Oxidized thioredoxin in the cytosol. Hydrogen peroxide reductase (thioredoxin) (EC 1.11.1.16), encoded by CBJ01247_1 or (CBJ00048_1 and CBJ02089_1) or (CBJ02089_1 and CBJ02299_1) or (CBJ02089_1 and CBJ03567_1).

Thiamine metabolism
- H2O + Thiamin -> 4-Amino-5-hydroxymethyl-2-methylpyrimidine + 4-Methyl-5-(2-hydroxyethyl)-thiazole + H+ in the cytosol. Thiaminase (EC 3.5.99.2), no gene assigned.

Tryptophan metabolism
- 2-Oxoglutarate + L-Tryptophan <-> L-Glutamate + Indolepyruvate in the cytosol. Tryptophan transaminase (EC 2.6.1.27), encoded by CBJ00407_1 or CBJ01014_1 or CBJ03870_1.

Nucleotides and nucleic acids
- 2 H2O + O2 + Urate -> Allantoin + CO2 + Hydrogen peroxide in the cytosol. Uricase (EC 1.7.3.3), encoded by CBJ01573_1.